KBase model GCF_001518815.1: L-idonate degradation
Organism: Pseudomonas oryzihabitans
3 reactions and 2 genes.
The model file names no subsystems; reactions are grouped by the subsystem or pathway that their identifiers have in BiGG, VMH, KEGG or MetaCyc, so a group may be only a fragment of its pathway.

1. D-Gluconate:NADP+ 5-oxidoreductase (rxn01278_c0), EC 1.1.1.69
   NADP + GLCN <-> NADPH + H+ + 5-Dehydrogluconate  (cytosol)
   Genes: APT59_RS02735

2. L-Idonate:NADP oxidoreductase (rxn03954_c0), EC 1.1.1.128, 1.1.1.264
   NADP + L-Idonate <-> NADPH + H+ + 5-Dehydrogluconate  (cytosol)
   Genes: APT59_RS02725

3. L-Idonate:NAD oxidoreductase (rxn03953_c0), EC 1.1.1.264, 1.1.1.366
   NAD + L-Idonate <-> NADH + H+ + 5-Dehydrogluconate  (cytosol)
   Genes: APT59_RS02725

Genes: APT59_RS02735, APT59_RS02725